One subsystem of KBase model GCF_000143845.1, a genome-scale metabolic model of Olsenella uli DSM 7084: 11 reactions and 13 genes.
The model file names no subsystems; reactions are grouped by the subsystem or pathway that their identifiers have in BiGG, VMH, KEGG or MetaCyc, so a group may be only a fragment of its pathway.

1. L-Aspartic acid:oxygen oxidoreductase (deaminating), EC 1.4.3.16, 1.4.3.2
   H2O + O2 + L-Aspartate -> NH3 + H2O2 + Oxaloacetate  (cytosol)
   Genes: OLSU_RS06940

2. L-Aspartate:2-oxoglutarate aminotransferase, EC 2.6.1.1
   2-Oxoglutarate + L-Aspartate <-> L-Glutamate + Oxaloacetate  (cytosol)
   Genes: OLSU_RS00500 and OLSU_RS04185 and OLSU_RS05990

3. L-glutamine:D-fructose-6-phosphate isomerase (deaminating), EC 2.6.1.16
   L-Glutamine + D-fructose-6-phosphate <-> L-Glutamate + D-Glucosamine phosphate  (cytosol)
   Genes: glmS

4. L-Glutamate:ammonia ligase (ADP-forming), EC 6.3.1.2
   ATP + NH3 + L-Glutamate -> ADP + Phosphate + L-Glutamine + H+  (cytosol)
   Genes: OLSU_RS06680 or OLSU_RS06750

5. L-Glutamine amidohydrolase, EC 3.5.1.2, 3.5.1.38, 6.3.5.4
   H2O + L-Glutamine -> NH3 + L-Glutamate  (cytosol)
   Genes: OLSU_RS00945

6. L-Glutamate:NADP+ oxidoreductase (deaminating), EC 1.4.1.3, 1.4.1.4
   H2O + NADP + L-Glutamate <-> NADPH + NH3 + 2-Oxoglutarate + H+  (cytosol)
   Genes: gdhA

7. L-Glutamate:NADP+ oxidoreductase (transaminating), EC 1.4.1.13
   NADP + 2 L-Glutamate <-> NADPH + 2-Oxoglutarate + L-Glutamine + H+  (cytosol)
   Genes: gltA and OLSU_RS04115

8. L-Citrulline:L-aspartate ligase (AMP-forming), EC 6.3.4.5
   ATP + L-Aspartate + Citrulline <-> PPi + AMP + 2 H+ + L-Argininosuccinate  (cytosol)
   Genes: OLSU_RS08875

9. 2-(Nomega-L-arginino)succinate arginine-lyase (fumarate-forming), EC 4.3.2.1
   L-Argininosuccinate <-> L-Arginine + Fumarate  (cytosol)
   Genes: argH

10. L-Aspartate:ammonia ligase (AMP-forming), EC 6.3.1.1, 6.3.5.4
   ATP + NH3 + L-Aspartate -> PPi + AMP + 2 H+ + L-Asparagine  (cytosol)

11. L-Alanine:NAD+ oxidoreductase (deaminating), EC 1.4.1.1
   NADH + NH3 + Pyruvate + H+ -> H2O + NAD + L-Alanine  (cytosol)

Subsystem: Alanine, aspartate and glutamate metabolism